AAA027L17Balanced (celawson87/reverseEcology), a genome-scale metabolic model of an organism or community that the file does not name: subsystems with one or two reactions (part 2 of 2)

- NH3 + Chorismate → H+ + H2O + Pyruvate + Anthranilate in the cytoplasm. Chorismate pyruvate-lyase (amino-accepting) (EC 4.1.3.27), encoded by AAA027L17_AnnotatedGenome.CDS.1806 and unknown gene.
- L-Glutamine + Chorismate → H+ + L-Glutamate + Pyruvate + Anthranilate in the cytoplasm. Chorismate pyruvate-lyase (amino-accepting) (EC 4.1.3.27), encoded by AAA027L17_AnnotatedGenome.CDS.1806 and unknown gene.
Subsystem: Pseudomonas quinolone signal PQS|Chorismate: Intermediate for synthesis of PAPA antibiotics, PABA, anthranilate, 3-hydroxyanthranilate and more.|Tryptophan synthesis

- NAD + Formate → NADH + CO2 in the cytoplasm. Formate:NAD+ oxidoreductase (EC 1.2.1.2), encoded by AAA027L17_AnnotatedGenome.CDS.1542.
Subsystem: Formate dehydrogenase|Formate hydrogenase|Bacterial cyanide production and tolerance mechanisms

- NAD + Dihydrolipoamide ⇌ H+ + NADH + Lipoamide in the cytoplasm. Dihydrolipoamide:NAD+ oxidoreductase (EC 1.8.1.4), encoded by AAA027L17_AnnotatedGenome.CDS.1260 or AAA027L17_AnnotatedGenome.CDS.1514.
Subsystem: Dehydrogenase complexes|TCA Cycle|Pyruvate metabolism II: acetyl-CoA, acetogenesis from pyruvate

- NAD + H2O + HYXN ⇌ H+ + NADH + XAN in the cytoplasm. Xanthine:NAD+ oxidoreductase (EC 1.17.1.4, 1.1.1.204), encoded by AAA027L17_AnnotatedGenome.CDS.1611 or AAA027L17_AnnotatedGenome.CDS.1609 or AAA027L17_AnnotatedGenome.CDS.1610.
- NAD + H2O + XAN → H+ + NADH + Urate in the cytoplasm. xanthine:NAD+ oxidoreductase (EC 1.17.1.4, 1.1.1.204), encoded by AAA027L17_AnnotatedGenome.CDS.1611 and AAA027L17_AnnotatedGenome.CDS.1609 and AAA027L17_AnnotatedGenome.CDS.1610.
Subsystem: Purine Utilization

- ribose-5-phosphate + Uracil → H2O + Pseudouridine 5'-phosphate in the cytoplasm. Uracil hydro-lyase (adding D-ribose 5-phosphate) (EC 4.2.1.70), encoded by unknown gene and AAA027L17_AnnotatedGenome.CDS.2066.
Subsystem: Ribosome biogenesis bacterial|tRNA modification Bacteria|rRNA modification Bacteria

- trdrd + H2O2 → trdox + 2 H2O in the cytoplasm. hydrogen peroxide reductase (thioredoxin) (EC 1.11.1.-), encoded by AAA027L17_AnnotatedGenome.CDS.1839.
Subsystem: Glycine reductase, sarcosine reductase and betaine reductase

- 2-Oxobutyrate + 2-Hydroxyethyl-ThPP ⇌ 2-Aceto-2-hydroxybutanoate + TPP in the cytoplasm. (S)-2-Aceto-2-hydroxybutanoate pyruvate-lyase (carboxylating) (EC 2.2.1.6), encoded by AAA027L17_AnnotatedGenome.CDS.1114 and AAA027L17_AnnotatedGenome.CDS.1115.
- ALCTT + TPP ⇌ Pyruvate + 2-Hydroxyethyl-ThPP in the cytoplasm. 2-Acetolactate pyruvate-lyase (carboxylating) (EC 2.2.1.6), encoded by AAA027L17_AnnotatedGenome.CDS.1114 and AAA027L17_AnnotatedGenome.CDS.1115.
Subsystem: Branched-Chain Amino Acid Biosynthesis|Acetoin, butanediol metabolism

- D-Glucosamine1-phosphate ⇌ D-Glucosamine phosphate in the cytoplasm. D-Glucosamine 1-phosphate 1,6-phosphomutase (EC 5.4.2.10, 5.4.2.2), encoded by AAA027L17_AnnotatedGenome.CDS.2070.
Subsystem: UDP-N-acetylmuramate from Fructose-6-phosphate Biosynthesis|Sialic Acid Metabolism

- CO2 + 2-Hydroxyethyl-ThPP → H+ + Pyruvate + TPP in the cytoplasm. pyruvate:thiamin diphosphate acetaldehydetransferase (EC 1.2.4.1, 2.2.1.6, 4.1.1.1), encoded by (AAA027L17_AnnotatedGenome.CDS.1114 and AAA027L17_AnnotatedGenome.CDS.1115) or AAA027L17_AnnotatedGenome.CDS.1503.
Subsystem: Dehydrogenase complexes|Methionine Degradation|Pyruvate metabolism II: acetyl-CoA, acetogenesis from pyruvate

- NH3 [extracellular] ⇌ NH3 [cytoplasm]. Ammonia transport via diffusion, encoded by AAA027L17_AnnotatedGenome.CDS.1724.
Subsystem: Ammonia assimilation

- H2O + Farnesyldiphosphate + Heme ⇌ PPi + hemeO in the cytoplasm. Heme O synthase (EC 2.5.1.-), encoded by AAA027L17_AnnotatedGenome.CDS.1883.
Subsystem: Flavohaemoglobin|Biogenesis of cytochrome c oxidases

- Lipoamide + 2-Hydroxyethyl-ThPP ⇌ TPP + S-Acetyldihydrolipoamide in the cytoplasm. 2-(alpha-Hydroxyethyl)thiamine diphosphate:lipoamide (EC 1.2.4.1), encoded by AAA027L17_AnnotatedGenome.CDS.1503.
Subsystem: Dehydrogenase complexes|Pyruvate metabolism II: acetyl-CoA, acetogenesis from pyruvate

- GDP-mannose → H2O + GDP-4-dehydro-D-rhamnose in the cytoplasm. GDPmannose 4,6-hydro-lyase (EC 4.2.1.47), encoded by AAA027L17_AnnotatedGenome.CDS.1589.
Subsystem: Perosamine Synthesis Vibrio|Colanic acid biosynthesis

- Glucose-1-phosphate + CTP ⇌ PPi + CDP-glucose in the cytoplasm. CTP:D-glucose-1-phosphate cytidylyltransferase (EC 2.7.7.33), encoded by AAA027L17_AnnotatedGenome.CDS.1128.
Subsystem: dTDP-rhamnose synthesis|Acetoin, butanediol metabolism

- Phosphate [cytoplasm] + ADP [cytoplasm] + 4 H+ [extracellular] ⇌ 3 H+ [cytoplasm] + H2O [cytoplasm] + ATP [cytoplasm]. ATP synthase (four protons for one ATP) (EC 3.6.3.14), encoded by unknown genes and AAA027L17_AnnotatedGenome.CDS.1757 and unknown genes and AAA027L17_AnnotatedGenome.CDS.1759 and AAA027L17_AnnotatedGenome.CDS.1758 and unknown genes.
Subsystem: F0F1-type ATP synthase

- H+ + ATP + L-Glutamate ⇌ ADP + L-Glutamyl 5-phosphate in the cytoplasm. ATP:L-glutamate 5-phosphotransferase (EC 2.7.2.11), encoded by AAA027L17_AnnotatedGenome.CDS.1180.
Subsystem: Proline Synthesis|Proline, 4-hydroxyproline uptake and utilization

- 2-Oxoglutarate + phosphoserine ⇌ 3-Phosphonooxypyruvate + L-Glutamate in the cytoplasm. 3-Phosphoserine:2-oxoglutarate aminotransferase (EC 2.6.1.52), encoded by AAA027L17_AnnotatedGenome.CDS.1445.
- 2-Oxoglutarate + 4-(Phosphonooxy)-threonine ⇌ L-Glutamate + 2-Oxo-3-hydroxy-4-phosphobutanoate in the cytoplasm. O-Phospho-4-hydroxy-L-threonine:2-oxoglutarate aminotransferase (EC 2.6.1.52), encoded by AAA027L17_AnnotatedGenome.CDS.1445.
Subsystem: Glycine and Serine Utilization|Serine Biosynthesis|Pyridoxin (Vitamin B6) Biosynthesis|Aminotransferases:Aromatic Pathway and More, A work in progress

- CoA + NAD + 3-Oxopropanoate ⇌ NADH + CO2 + Acetyl-CoA in the cytoplasm. 3-Oxopropanoate:NAD+ oxidoreductase (decarboxylating, (EC 1.2.1.18, 1.2.1.27), encoded by AAA027L17_AnnotatedGenome.CDS.1088.
Subsystem: Inositol catabolism

- Cl- [extracellular] ⇌ Cl- [cytoplasm]. chlorideion transport out via diffusion, encoded by AAA027L17_AnnotatedGenome.CDS.1773.
Subsystem: CO2 uptake, carboxysome

- H2O + Glycine + 5-10-Methylenetetrahydrofolate ⇌ Tetrahydrofolate + L-Serine in the cytoplasm. 5,10-Methylenetetrahydrofolate:glycine hydroxymethyltransferase (EC 2.1.2.1), encoded by AAA027L17_AnnotatedGenome.CDS.1750.
Subsystem: Glycine and Serine Utilization|Serine Biosynthesis|Glycine cleavage system|Serine-glyoxylate cycle|Glycine Biosynthesis|Folate Biosynthesis|Flavohaemoglobin|Photorespiration (oxidative C2 cycle)|Folate Biosynthesis (Phoenix Copy)|5-FCL-like protein

- NAD + (R)-3-Hydroxybutanoate ⇌ H+ + NADH + Acetoacetate in the cytoplasm. 3 Hydroxybutanoate NAD oxidoreductase (EC 1.1.1.30), encoded by AAA027L17_AnnotatedGenome.CDS.1629.
Subsystem: Polyhydroxybutyrate metabolism

- 2 H+ + H2O + 3-Ureidopropanoate → CO2 + NH3 + beta-Alanine in the cytoplasm. N-Carbamoyl-beta-alanine amidohydrolase (EC 3.5.1.6), encoded by AAA027L17_AnnotatedGenome.CDS.1614.
- 2 H+ + H2O + 3-Ureidoisobutyrate → CO2 + NH3 + 3-Aminoisobutanoate in the cytoplasm. 3-Ureidoisobutyrate amidohydrolase (EC 3.5.1.6), encoded by AAA027L17_AnnotatedGenome.CDS.1614.
Subsystem: Hydantoin metabolism|Pyrimidine utilization|L-2-amino-thiazoline-4-carboxylic acid-Lcysteine conversion

- L-Homoserine + Acetyl-CoA → CoA + O-Acetyl-L-homoserine in the cytoplasm. Acetyl-CoA:L-homoserine O-acetyltransferase (EC 2.3.1.31), encoded by AAA027L17_AnnotatedGenome.CDS.1192.
- H2S + O-Succinyl-L-homoserine → Homocysteine + H+ + Succinate in the cytoplasm. O-Succinyl-L-homoserine succinate-lyase (adding cysteine) (EC 2.5.1.48, 4.2.99.9, 2.5.1.-), encoded by AAA027L17_AnnotatedGenome.CDS.1065.
Subsystem: Methionine Biosynthesis

- H2O2 + 2 GSH → 2 H2O + Oxidized glutathione in the cytoplasm. Glutathione:hydrogen-peroxide oxidoreductase (EC 1.11.1.9), encoded by AAA027L17_AnnotatedGenome.CDS.1921.
Subsystem: Glutathione: Redox cycle

- NAD + H2O + L-Alanine ⇌ H+ + NADH + NH3 + Pyruvate in the cytoplasm. L-Alanine:NAD+ oxidoreductase (deaminating) (EC 1.4.1.1), encoded by AAA027L17_AnnotatedGenome.CDS.2085.
Subsystem: Pyruvate Alanine Serine Interconversions

- Acetyl-CoA + Carboxybiotin-carboxyl-carrier protein → Holo-[carboxylase] + Malonyl-CoA in the cytoplasm. Acetyl-CoA:carbon-dioxide ligase (ADP-forming) (EC 6.4.1.2), encoded by (AAA027L17_AnnotatedGenome.CDS.1547 or AAA027L17_AnnotatedGenome.CDS.1777) and (AAA027L17_AnnotatedGenome.CDS.1547 or AAA027L17_AnnotatedGenome.CDS.1777).
Subsystem: Fatty Acid Biosynthesis FASII|Na+ translocating decarboxylases and related biotin-dependent enzymes

- 5,10-Methylenetetrahydromethanopterin + Reduced coenzyme F420 ⇌ 5-Methyl-H4MPT + Coenzyme F420 in the cytoplasm. 5,10-Methylenetetrahydromethanopterin:coenzyme-F420 oxidoreductase (EC 1.5.99.11), encoded by AAA027L17_AnnotatedGenome.CDS.1525.
Subsystem: Methanogenesis

- H+ + meso-2,6-Diaminopimelate → CO2 + L-Lysine in the cytoplasm. meso-2,6-Diaminoheptanedioate carboxy-lyase (EC 4.1.1.20), encoded by AAA027L17_AnnotatedGenome.CDS.1735.
- H2O + Succinyl-CoA + tetrahydrodipicolinate → CoA + N-Succinyl-L-2-amino-6-oxopimelate in the cytoplasm. Succinyl-CoA:2,3,4,5-tetrahydropyridine-2,6-dicarboxylate (EC 2.3.1.117), encoded by AAA027L17_AnnotatedGenome.CDS.1257.
Subsystem: Lysine Biosynthesis DAP Pathway

- CoA + H+ + Citrate → H2O + Acetyl-CoA + Oxaloacetate in the cytoplasm. Citrate oxaloacetate-lyase ((pro-3S)-CH2COO- -> acetyl-CoA) (EC 2.3.3.1, 2.3.3.3, 4.1.3.7), encoded by AAA027L17_AnnotatedGenome.CDS.1548.
Subsystem: Glyoxylate bypass|Glyoxylate Synthesis

- H2O + N-Acetyl-D-glucosamine 6-phosphate ⇌ Acetate + D-Glucosamine phosphate in the cytoplasm. N-Acetyl-D-glucosamine-6-phosphate amidohydrolase (EC 3.5.1.25), encoded by AAA027L17_AnnotatedGenome.CDS.1654.
Subsystem: Chitin and N-acetylglucosamine utilization|Sugar utilization in Thermotogales|Sialic Acid Metabolism

- Acetyl-CoA + L-Glutamate → CoA + H+ + N-Acetyl-L-glutamate in the cytoplasm. Acetyl-CoA:L-glutamate N-acetyltransferase (EC 2.3.1.1), encoded by AAA027L17_AnnotatedGenome.CDS.1508.
- L-Glutamate + N-Acetylornithine ⇌ N-Acetyl-L-glutamate + Ornithine in the cytoplasm. N2-Acetyl-L-ornithine:L-glutamate N-acetyltransferase (EC 2.3.1.35), encoded by AAA027L17_AnnotatedGenome.CDS.1508.
Subsystem: Arginine Biosynthesis extended|Arginine Biosynthesis

- Isopentenyldiphosphate + Farnesylfarnesylgeraniol → PPi + Solanesyl diphosphate in the cytoplasm. (E)-octaprenyl-diphosphate:isopentenyl-diphosphate (EC 2.5.1.11), encoded by AAA027L17_AnnotatedGenome.CDS.1327.
Subsystem: Polyprenyl Diphosphate Biosynthesis

- Methylisocitrate ⇌ Pyruvate + Succinate in the cytoplasm. (2S,3R)-3-Hydroxybutane-1,2,3-tricarboxylate pyruvate-lyase (EC 4.1.3.30), encoded by AAA027L17_AnnotatedGenome.CDS.1191.
Subsystem: Methylcitrate cycle|Propionate-CoA to Succinate Module

- H2O + dUMP → H+ + Phosphate + Deoxyuridine in the cytoplasm. 5'-nucleotidase (dUMP) (EC 3.1.3.5, 3.1.3.5), encoded by AAA027L17_AnnotatedGenome.CDS.1148.
Subsystem: Folate Biosynthesis|Folate Biosynthesis (Phoenix Copy)

- H+ + ATP + L-Glutamate + tRNA-Glu → PPi + AMP + L-Glutamyl-tRNA-Glu in the cytoplasm. L-Glutamate:tRNA(Glu) ligase (AMP-forming) (EC 6.1.1.17, 6.1.1.24), encoded by AAA027L17_AnnotatedGenome.CDS.1235.
Subsystem: Glu-tRNA(Gln) transamidation|tRNA aminoacylation|Heme and Siroheme Biosynthesis

- Inositol 1-phosphate ⇌ D-glucose-6-phosphate in the cytoplasm. 1L-myo-Inositol-1-phosphate lyase (isomerizing) (EC 5.5.1.4), encoded by AAA027L17_AnnotatedGenome.CDS.1676.
Subsystem: Di-Inositol-Phosphate biosynthesis

- Fe2+ + Protoporphyrin ⇌ 2 H+ + Heme in the cytoplasm. Protoporphyrin ferro-lyase (EC 4.99.1.1), encoded by AAA027L17_AnnotatedGenome.CDS.1911.
Subsystem: Biogenesis of c-type cytochromes|Experimental tye|Heme and Siroheme Biosynthesis

- L-methylmalonyl-CoA ⇌ Succinyl-CoA in the cytoplasm. 2 Methyl 3 oxopropanoyl CoA CoA carbonylmutase (EC 5.4.99.2), encoded by AAA027L17_AnnotatedGenome.CDS.1254.
Subsystem: Propionyl-CoA to Succinyl-CoA Module|Serine-glyoxylate cycle

- L-Glutamine + Chorismate ⇌ L-Glutamate + ADC in the cytoplasm. chorismate:L-glutamine aminotransferase (EC 2.6.1.85), encoded by AAA027L17_AnnotatedGenome.CDS.1806 or AAA027L17_AnnotatedGenome.CDS.1806.
Subsystem: Folate Biosynthesis|Folate Biosynthesis (Phoenix Copy)|Chorismate: Intermediate for synthesis of PAPA antibiotics, PABA, anthranilate, 3-hydroxyanthranilate and more.|Tryptophan synthesis

- CoA + H+ + ATP + Palmitate → PPi + AMP + Palmitoyl-CoA in the cytoplasm. Palmitate:CoA ligase (AMP-forming) (EC 6.2.1.3), encoded by AAA027L17_AnnotatedGenome.CDS.1967 or AAA027L17_AnnotatedGenome.CDS.1190 or AAA027L17_AnnotatedGenome.CDS.1131.
Subsystem: HMG CoA Synthesis

- H+ + NADPH + O2 + 2-Octaprenylphenol → H2O + NADP + 2-Octaprenyl-6-hydroxyphenol in the cytoplasm. rxn03394 (EC 1.14.13.-), encoded by AAA027L17_AnnotatedGenome.CDS.1223.
Subsystem: Ubiquinone Biosynthesis

- L-Aspartate + IMP + GTP → 2 H+ + Phosphate + Adenylosuccinate + GDP in the cytoplasm. IMP:L-aspartate ligase (GDP-forming) (EC 6.3.4.4), encoded by AAA027L17_AnnotatedGenome.CDS.1876.
Subsystem: Histidine Biosynthesis|Purine conversions

- H+ + ATP + L-Aspartate ⇌ ADP + 4-Phospho-L-aspartate in the cytoplasm. ATP:L-aspartate 4-phosphotransferase (EC 2.7.2.4), encoded by AAA027L17_AnnotatedGenome.CDS.1927.
- Phosphate + NADP + L-Aspartate4-semialdehyde → NADPH + 4-Phospho-L-aspartate in the cytoplasm. L-Aspartate-4-semialdehyde:NADP+ oxidoreductase (phosphorylating) (EC 1.2.1.11), encoded by AAA027L17_AnnotatedGenome.CDS.1929.
Subsystem: Lysine Biosynthesis DAP Pathway|Threonine and Homoserine Biosynthesis

- NADP + (S)-3-Hydroxybutyryl-CoA ⇌ H+ + NADPH + Acetoacetyl-CoA in the cytoplasm. (S)-3-Hydroxybutanoyl-CoA:NADP+ oxidoreductase (EC 1.1.1.157), encoded by AAA027L17_AnnotatedGenome.CDS.1924.
Subsystem: Anaerobic benzoate metabolism|Butanol Biosynthesis|Acetone Butanol Ethanol Synthesis|Acetyl-CoA fermentation to Butyrate|Polyhydroxybutyrate metabolism

- ribose-5-phosphate ⇌ D-Ribulose5-phosphate in the cytoplasm. D-Ribose-5-phosphate ketol-isomerase (EC 5.3.1.6), encoded by AAA027L17_AnnotatedGenome.CDS.1749.
Subsystem: Calvin-Benson cycle|Pentose phosphate pathway|D-ribose utilization|Dihydroxyacetone kinases

- Isopentenyldiphosphate + DMAPP → PPi + Geranyldiphosphate in the cytoplasm. Dimethylallyl-diphosphate:isopentenyl-diphosphate (EC 2.5.1.1, 2.5.1.10, 2.5.1.29), encoded by unknown genes and AAA027L17_AnnotatedGenome.CDS.1915 and unknown gene.
- Isopentenyldiphosphate + Geranyldiphosphate → PPi + Farnesyldiphosphate in the cytoplasm. Geranyl-diphosphate:isopentenyl-diphosphate geranyltrans-transferase (EC 2.5.1.1, 2.5.1.10, 2.5.1.29), encoded by AAA027L17_AnnotatedGenome.CDS.1327 or unknown genes and AAA027L17_AnnotatedGenome.CDS.1915 and unknown gene).
Subsystem: Archaeal lipids

- 2-Phospho-D-glycerate ⇌ 3-Phosphoglycerate in the cytoplasm. 2-Phospho-D-glycerate 2,3-phosphomutase (EC 5.4.2.1, 5.4.2.4), encoded by AAA027L17_AnnotatedGenome.CDS.1716 or AAA027L17_AnnotatedGenome.CDS.1868.
Subsystem: Glycolysis and Gluconeogenesis, including Archaeal enzymes|Threonine and Homoserine Biosynthesis|Entner-Doudoroff Pathway

- 10-Formyltetrahydrofolate + GAR ⇌ H+ + Tetrahydrofolate + N-Formyl-GAR in the cytoplasm. 10-Formyltetrahydrofolate:5'-phosphoribosylglycinamide (EC 2.1.2.2), encoded by AAA027L17_AnnotatedGenome.CDS.1536.
Subsystem: De Novo Purine Biosynthesis|Glutathione-regulated potassium-efflux system and associated functions

- H2O + 10-Formyltetrahydrofolate → H+ + Tetrahydrofolate + Formate in the cytoplasm. 10-Formyltetrahydrofolate amidohydrolase (EC 3.5.1.10), encoded by AAA027L17_AnnotatedGenome.CDS.1813.
Subsystem: Folate transporters|5-FCL-like protein|One-carbon metabolism by tetrahydropterines

- H+ + H2O + Guanine → NH3 + XAN in the cytoplasm. Guanine aminohydrolase (EC 3.5.4.3), encoded by AAA027L17_AnnotatedGenome.CDS.1941.
Subsystem: Purine Utilization|Purine conversions

- Dihydrolipoamide + 2-Methylbutyryl-CoA ⇌ CoA + S-(2-Methylbutanoyl)-dihydrolipoamide-E in the cytoplasm. (S)-2-methylbutanoyl-CoA:enzyme N6-(dihydrolipoyl)lysine (EC 2.3.1.168), encoded by AAA027L17_AnnotatedGenome.CDS.1515.
- Isobutyryl-CoA + Dihydrolipoamide ⇌ CoA + S-(2-Methylpropionyl)-dihydrolipoamide in the cytoplasm. 2-methylpropanoyl-CoA:enzyme N6-(dihydrolipoyl)lysine (EC 2.3.1.168), encoded by AAA027L17_AnnotatedGenome.CDS.1515.
Subsystem: Isoleucine degradation|Valine degradation

- trdox + H+ + NADPH ⇌ trdrd + NADP in the cytoplasm. TRDR (EC 1.6.4.5, 1.8.1.9), encoded by AAA027L17_AnnotatedGenome.CDS.1841.
Subsystem: Thioredoxin-disulfide reductase|Glycine reductase, sarcosine reductase and betaine reductase|pyrimidine conversions|Wyeosine-MimG Biosynthesis

- NAD + H2O + 4-Aminobutanal → 2 H+ + NADH + GABA in the cytoplasm. 4-aminobutanal:NAD+ 1-oxidoreductase (EC 1.2.1.19, 1.2.1.3), encoded by AAA027L17_AnnotatedGenome.CDS.1076.
Subsystem: Polyamine Metabolism|Putrescine utilization pathways

- H2O [cytoplasm] + ATP [cytoplasm] + Cu2+ [extracellular] → H+ [cytoplasm] + Phosphate [cytoplasm] + ADP [cytoplasm] + Cu2+ [cytoplasm]. Copper transport via ABC system, encoded by AAA027L17_AnnotatedGenome.CDS.2081 or AAA027L17_AnnotatedGenome.CDS.1073.
- H2O [cytoplasm] + ATP [cytoplasm] + Cu2+ [cytoplasm] → H+ [cytoplasm] + Phosphate [cytoplasm] + ADP [cytoplasm] + Cu2+ [extracellular]. Copper export via ATPase (EC 3.6.3.-, 3.6.3.4, 3.A.3.-.-), encoded by AAA027L17_AnnotatedGenome.CDS.2081 or AAA027L17_AnnotatedGenome.CDS.1073.
Subsystem: Terminal cytochrome C oxidases|Copper homeostasis|Terminal cytochrome C oxidases copy

- trdox + L-Methionine + H2O ⇌ trdrd + L-Methionine S-oxide in the cytoplasm. L-methionine:oxidized-thioredoxin S-oxidoreductase (EC 1.8.4.13, 1.8.4.14), encoded by AAA027L17_AnnotatedGenome.CDS.1783.
Subsystem: Peptide methionine sulfoxide reductase

- H2O + 3-oxoadipate-enol-lactone → H+ + 3-Oxoadipate in the cytoplasm. 4-Carboxymethylbut-3-en-4-olide enol-lactonohydrolase (EC 3.1.1.24), encoded by AAA027L17_AnnotatedGenome.CDS.1224 or AAA027L17_AnnotatedGenome.CDS.1324.
Subsystem: Protocatechuate branch of beta-ketoadipate pathway|Chloroaromatic degradation pathway|Catechol branch of beta-ketoadipate pathway

- H2O + Agmatine → NH3 + N-Carbamoylputrescine in the cytoplasm. Agmatine iminohydrolase (EC 3.5.3.12), encoded by AAA027L17_AnnotatedGenome.CDS.1373.
Subsystem: Polyamine Metabolism|Arginine and Ornithine Degradation

- PPi + Orotidylic acid → PRPP + Orotate in the cytoplasm. Orotidine-5'-phosphate:pyrophosphate phosphoribosyltransferase (EC 2.4.2.10), encoded by AAA027L17_AnnotatedGenome.CDS.1878.
Subsystem: De Novo Pyrimidine Synthesis|YgfZ

- NAD + Dihydrolipolprotein ⇌ H+ + NADH + Lipoylprotein in the cytoplasm. dihydrolipoylprotein:NAD+ oxidoreductase (EC 1.8.1.4), encoded by AAA027L17_AnnotatedGenome.CDS.1260.
Subsystem: Glycine and Serine Utilization|Glycine cleavage system|Photorespiration (oxidative C2 cycle)

- H2O + phosphoserine → H+ + Phosphate + L-Serine in the cytoplasm. L-O-Phosphoserine phosphohydrolase (EC 3.1.3.3), encoded by AAA027L17_AnnotatedGenome.CDS.1409.
Subsystem: Glycine and Serine Utilization|Serine Biosynthesis

- CTP + 2-C-methyl-D-erythritol4-phosphate ⇌ PPi + 4--cytidine5-diphospho-2-C-methyl-D-erythritol in the cytoplasm. CTP: 2-C-Methyl-D-erythritol 4-phosphate cytidylyltransferase (EC 2.7.7.60), encoded by AAA027L17_AnnotatedGenome.CDS.2077.
Subsystem: polyprenyl synthesis|Nonmevalonate Branch of Isoprenoid Biosynthesis|Teichoic and lipoteichoic acids biosynthesis|Isoprenoid Biosynthesis

- ATP + 2 D-Alanine → H+ + Phosphate + ADP + Ala-Ala in the cytoplasm. D-AlanineD-Alanine ligase (ADP-forming) (EC 6.3.2.4), encoded by AAA027L17_AnnotatedGenome.CDS.1895.
Subsystem: Peptidoglycan Biosynthesis|Peptidoglycan Biosynthesis 2

- L-methylmalonyl-CoA ⇌ D-methylmalonyl-CoA in the cytoplasm. 2 Methyl 3 oxopropanoyl CoA 2 epimerase (EC 5.1.99.1), encoded by AAA027L17_AnnotatedGenome.CDS.1770.
Subsystem: Propionyl-CoA to Succinyl-CoA Module